One subsystem of blankName (saracardoso/Metabolic_Models), a genome-scale metabolic model of Homo sapiens: 21 reactions and 39 genes.

1. MAR00001, EC 3.1.1.34, 3.1.1.23
   chylomicron → chylomicron remnant + 77243 TAG-chylomicron pool  (extracellular)
   Genes: MGLL or ABHD12 or SDC1 or HSPG2 or ABHD6 or LPL or GPIHBP1
   Evidence: PMID 3942763, 1279089, 5057882, 8728311, 16200213 Closed in the default model.

2. MAR00002, EC 3.1.1.34
   H2O + TAG-chylomicron pool → 1,2-diacylglycerol-chylomicron pool + fatty acid-chylomicron pool  (extracellular)
   Genes: LPL

3. MAR00003, EC 3.1.1.3
   1,2-diacylglycerol-chylomicron pool + H2O → 1-acylglycerol-chylomicron pool + fatty acid-chylomicron pool  (extracellular)
   Genes: PNPLA4 or LIPE or PNPLA3 or LIPG or AADAC or DAGLA or DAGLB or LIPC or CEL or PNLIP or PNPLA2 or LIPF or PNLIPRP1 or PNLIPRP3 or PNLIPRP2
   Evidence: PMID 11040182, 1379598, 11812220, 15224187 Closed in the default model.

4. MAR00005, EC 3.1.1.23
   1-acylglycerol-chylomicron pool + H2O → glycerol + fatty acid-chylomicron pool  (cytosol)
   Genes: MGLL or ABHD12 or ABHD6
   Evidence: PMID 2318975, 15272052, 8526865, 889853, 9341166 Closed in the default model.

5. MAR00449, EC 1.1.5.3
   FAD + sn-glycerol-3-phosphate → DHAP + FADH2  (mitochondria)
   Genes: GPD2
   Evidence: PMID 7821823, 8687421, 8163052

6. MAR00668, EC 3.1.1.3
   1,2-diacylglycerol-LD-PI pool + H2O → 1-acylglycerol-LD-PI pool + H+ + fatty acid pool  (cytosol)
   Genes: PNPLA4 or LIPE or PNPLA3 or LIPG or AADAC or DAGLA or DAGLB or LIPC or CEL or PNLIP or PNPLA2 or LIPF or PNLIPRP1 or PNLIPRP3 or PNLIPRP2
   Evidence: PMID 11812220, 15224187

7. MAR00683, EC 3.1.1.23
   1-acylglycerol-LD-PI pool + H2O → glycerol + H+ + fatty acid pool  (cytosol)
   Genes: MGLL or ABHD12 or ABHD6
   Evidence: PMID 15272052, 8526865, 889853, 9341166

8. MAR00669, EC 3.1.1.3
   1,2-diacylglycerol-LD-PC pool + H2O → 1-acylglycerol-LD-PC pool + H+ + fatty acid pool  (cytosol)
   Genes: PNPLA4 or LIPE or PNPLA3 or LIPG or AADAC or DAGLA or DAGLB or LIPC or CEL or PNLIP or PNPLA2 or LIPF or PNLIPRP1 or PNLIPRP3 or PNLIPRP2
   Evidence: PMID 11812220, 15224187

9. MAR00680, EC 3.1.1.23
   1-acylglycerol-LD-PC pool + H2O → glycerol + H+ + fatty acid pool  (cytosol)
   Genes: MGLL or ABHD12 or ABHD6
   Evidence: PMID 15272052, 8526865, 889853, 9341166 Closed in the default model.

10. MAR00670, EC 3.1.1.3
   1,2-diacylglycerol-LD-PE pool + H2O → 1-acylglycerol-LD-PE pool + H+ + fatty acid pool  (cytosol)
   Genes: PNPLA4 or LIPE or PNPLA3 or LIPG or AADAC or DAGLA or DAGLB or LIPC or CEL or PNLIP or PNPLA2 or LIPF or PNLIPRP1 or PNLIPRP3 or PNLIPRP2
   Evidence: PMID 11812220, 15224187

11. MAR00681, EC 3.1.1.23
   1-acylglycerol-LD-PE pool + H2O → glycerol + H+ + fatty acid pool  (cytosol)
   Genes: MGLL or ABHD12 or ABHD6
   Evidence: PMID 15272052, 8526865, 889853, 9341166 Closed in the default model.

12. MAR00671, EC 3.1.1.3
   1,2-diacylglycerol-LD-PS pool + H2O → 1-acylglycerol-LD-PS pool + H+ + fatty acid pool  (cytosol)
   Genes: PNPLA4 or LIPE or PNPLA3 or LIPG or AADAC or DAGLA or DAGLB or LIPC or CEL or PNLIP or PNPLA2 or LIPF or PNLIPRP1 or PNLIPRP3 or PNLIPRP2
   Evidence: PMID 11812220, 15224187

13. MAR00682, EC 3.1.1.23
   1-acylglycerol-LD-PS pool + H2O → glycerol + H+ + fatty acid pool  (cytosol)
   Genes: MGLL or ABHD12 or ABHD6
   Evidence: PMID 15272052, 8526865, 889853, 9341166 Closed in the default model.

14. MAR00672, EC 3.1.1.3
   1,2-diacylglycerol-LD-SM pool + H2O → 1-acylglycerol-LD-SM pool + H+ + fatty acid pool  (cytosol)
   Genes: PNPLA4 or LIPE or PNPLA3 or LIPG or AADAC or DAGLA or DAGLB or LIPC or CEL or PNLIP or PNPLA2 or LIPF or PNLIPRP1 or PNLIPRP3 or PNLIPRP2
   Evidence: PMID 11812220, 15224187

15. MAR00684, EC 3.1.1.23
   1-acylglycerol-LD-SM pool + H2O → glycerol + H+ + fatty acid pool  (cytosol)
   Genes: MGLL or ABHD12 or ABHD6
   Evidence: PMID 15272052, 8526865, 889853, 9341166 Closed in the default model.

16. MAR07588, EC 2.3.1.42
   DHAP + acyl-CoA pool → acylglycerone-phosphate + CoA  (cytosol)
   Genes: GNPAT

17. MAR00604, EC 2.7.1.107
   1,2-diacylglycerol-LD-TAG pool + ATP → ADP + H+ + phosphatidate-LD-TAG pool  (cytosol)
   Genes: DGKG or DGKA or DGKD or DGKH or DGKB or DGKQ or DGKZ or DGKE or DGKI or DGKK Closed in the default model.

18. MAR00605, EC 2.3.1.20, 2.3.1.22
   1,2-diacylglycerol-LD-TAG pool + acyl-CoA pool → CoA + TAG-LD pool  (cytosol)
   Genes: DGAT2 or MOGAT3 or MOGAT1 or MOGAT2 or DGAT1
   Evidence: PMID 9789033 Closed in the default model.

19. MAR00665, EC 3.1.1.3
   H2O + TAG-LD pool → 1,2-diacylglycerol-LD-TAG pool + H+ + fatty acid pool  (cytosol)
   Genes: PNPLA4 or LIPE or PNPLA3 or LIPG or AADAC or DAGLA or DAGLB or LIPC or CEL or PNLIP or PNPLA2 or LIPF or PNLIPRP1 or PNLIPRP3 or PNLIPRP2
   Evidence: PMID 11812220, 15224187 Closed in the default model.

20. MAR00667, EC 3.1.1.3
   1,2-diacylglycerol-LD-TAG pool + H2O → 1-acylglycerol-LD-TG1 pool + H+ + fatty acid pool  (cytosol)
   Genes: PNPLA4 or LIPE or PNPLA3 or LIPG or AADAC or DAGLA or DAGLB or LIPC or CEL or PNLIP or PNPLA2 or LIPF or PNLIPRP1 or PNLIPRP3 or PNLIPRP2
   Evidence: PMID 11812220, 15224187

21. MAR00679, EC 3.1.1.23
   1-acylglycerol-LD-TG1 pool + H2O → glycerol + H+ + fatty acid pool  (cytosol)
   Genes: MGLL or ABHD12 or ABHD6
   Evidence: PMID 15272052, 8526865, 889853, 9341166 Closed in the default model.

Genes: MGLL, ABHD12, SDC1, HSPG2, ABHD6, LPL, GPIHBP1, PNPLA4, LIPE, PNPLA3, LIPG, AADAC, DAGLA, DAGLB, LIPC, CEL, PNLIP, PNPLA2, LIPF, PNLIPRP1, PNLIPRP3, PNLIPRP2, GPD2, DGKG, DGKA, DGKD, DGKH, DGKB, DGKQ, DGKZ, DGKE, DGKI, DGKK, DGAT2, MOGAT3, MOGAT1, MOGAT2, DGAT1, GNPAT

Subsystem: Acylglycerides metabolism